One subsystem of Path2Models BMID000000140355, a genome-scale metabolic model of Escherichia coli (strain SMS-3-5 / SECEC): 20 reactions and 52 genes.
The model assigns no subsystems; reactions are grouped by the KEGG pathway of their KEGG reaction, so a group may be only a fragment of its pathway. Arrows are two-way because the pipeline did not curate directions.

- D-fructofuranose 1,6-bisphosphate(4-) <-> D-glyceraldehyde 3-phosphate + glycerone phosphate in the intracellular. D-fructose-1,6-bisphosphate D-glyceraldehyde-3-phosphate-lyase (glycerone-phosphate-forming) (EC 4.1.2.13), encoded by EcSMS35_0967 or EcSMS35_3062 or EcSMS35_3993 or EcSMS35_3994 or MetaCyc_GHHB_1416_MONOMER or MetaCyc_GHHB_1653_MONOMER or MetaCyc_GHHB_2397_MONOMER or MetaCyc_GHHB_3768_MONOMER or MetaCyc_GHHB_965_MONOMER or MetaCyc_GHHB_3059_MONOMER or MetaCyc_GHHB_3990_MONOMER.
- H(+) + NADH(2-) + 3-phosphonato-D-glyceroyl phosphate(4-) <-> D-glyceraldehyde 3-phosphate + NAD(+) + phosphate in the intracellular. D-glyceraldehyde-3-phosphate:NAD+ oxidoreductase (phosphorylating) (EC 1.2.1.12, 1.2.1.13, 1.2.1.59), encoded by EcSMS35_1412 or EcSMS35_1756 or MetaCyc_GHHB_1410_MONOMER or MetaCyc_GHHB_1754_MONOMER.
- glycerone phosphate <-> D-glyceraldehyde 3-phosphate in the intracellular. D-glyceraldehyde-3-phosphate aldose-ketose-isomerase (EC 5.3.1.1), encoded by EcSMS35_4359 or MetaCyc_GHHB_4353_MONOMER.
- sedoheptulose 7-phosphate(2-) + D-glyceraldehyde 3-phosphate <-> D-xylulose 5-phosphate(2-) + D-ribose 5-phosphate in the intracellular. Sedoheptulose-7-phosphate:D-glyceraldehyde-3-phosphate glycolaldehyde transferase (EC 2.2.1.1), encoded by EcSMS35_2611 or EcSMS35_3077 or MetaCyc_GHHB_2609_MONOMER or MetaCyc_GHHB_3074_MONOMER.
- D-ribulose 5-phosphate(2-) <-> D-ribose 5-phosphate in the intracellular. D-ribose-5-phosphate aldose-ketose-isomerase (EC 5.3.1.20, 5.3.1.6), encoded by EcSMS35_3047 or EcSMS35_4556 or MetaCyc_GHHB_3044_MONOMER or MetaCyc_GHHB_4547_MONOMER.
- D-xylulose 5-phosphate(2-) <-> D-ribulose 5-phosphate(2-) in the intracellular. D-Ribulose-5-phosphate 3-epimerase (EC 5.1.3.1), encoded by EcSMS35_3662 or MetaCyc_GHHB_3658_MONOMER.
- H(+) + D-ribulose 1,5-bisphosphate(4-) + ADP <-> D-ribulose 5-phosphate(2-) + ATP in the intracellular. ATP:D-ribulose-5-phosphate 1-phosphotransferase (EC 2.7.1.19), encoded by EcSMS35_3637 or MetaCyc_GHHB_3633_MONOMER.
- D-xylulose 5-phosphate(2-) + D-erythrose 4-phosphate(2-) <-> D-glyceraldehyde 3-phosphate + beta-D-fructofuranose 6-phosphate(2-) in the intracellular. D-Fructose 6-phosphate:D-glyceraldehyde-3-phosphate glycolaldehyde transferase (EC 2.2.1.1), encoded by EcSMS35_2611 or EcSMS35_3077 or MetaCyc_GHHB_2609_MONOMER or MetaCyc_GHHB_3074_MONOMER.
- H(+) + 3-phosphonato-D-glyceroyl phosphate(4-) + NADPH <-> NADP(+) + D-glyceraldehyde 3-phosphate + phosphate in the intracellular. D-glyceraldehyde-3-phosphate:NADP+ oxidoreductase (phosphorylating) (EC 1.2.1.13, 1.2.1.59), encoded by EcSMS35_1412 or EcSMS35_1756.
- CO(2) + pyruvate + NADPH <-> NADP(+) + (S)-malate in the intracellular. (S)-Malate:NADP+ oxidoreductase(oxaloacetate-decarboxylating) (EC 1.1.1.38, 1.1.1.39, 1.1.1.40, 4.1.1.3), encoded by EcSMS35_2609 or MetaCyc_GHHB_3301_MONOMER or MetaCyc_GHHB_2607_MONOMER.
- H(+) + NADH(2-) + oxaloacetate <-> NAD(+) + (S)-malate in the intracellular. (S)-malate:NAD+ oxidoreductase (EC 1.1.1.299, 1.1.1.37, 1.1.1.38), encoded by EcSMS35_3532 or MetaCyc_GHHB_3529_MONOMER.
- NAD(+) + (S)-malate <-> NADH(2-) + CO(2) + pyruvate in the intracellular. (S)-malate:NAD+ oxidoreductase (decarboxylating) (EC 1.1.1.38, 1.1.1.39, 1.1.1.40, 4.1.1.3), encoded by EcSMS35_1695 or EcSMS35_2609 or MetaCyc_GHHB_3301_MONOMER or MetaCyc_GHHB_1693_MONOMER.
- CO(2) + ADP + phosphoenolpyruvate <-> ATP + oxaloacetate in the intracellular. ATP:oxaloacetate carboxy-lyase (transphosphorylating;phosphoenolpyruvate-forming) (EC 4.1.1.49), encoded by EcSMS35_3682 or EcSMS35_4403 or MetaCyc_GHHB_3678_MONOMER.
- oxaloacetate + L-glutamate <-> 2-oxoglutarate + L-aspartate(1-) in the intracellular. L-Aspartate:2-oxoglutarate aminotransferase (EC 2.6.1.1), encoded by EcSMS35_2192 or EcSMS35_2445 or MetaCyc_GHHB_2190_MONOMER.
- pyruvate + L-glutamate <-> 2-oxoglutarate + L-alanine zwitterion in the intracellular. L-Alanine:2-oxoglutarate aminotransferase (EC 2.6.1.2), encoded by EcSMS35_2445 or EcSMS35_2192.
- H(+) + oxaloacetate + phosphate <-> CO(2) + H2O + phosphoenolpyruvate in the intracellular. phosphate:oxaloacetate carboxy-lyase (adding phosphate;phosphoenolpyruvate-forming) (EC 4.1.1.31), encoded by EcSMS35_4403 or EcSMS35_3682.
- H(+) + oxaloacetate + NADPH <-> NADP(+) + (S)-malate in the intracellular. (S)-malate:NADP+ oxidoreductase (EC 1.1.1.299, 1.1.1.82), encoded by EcSMS35_3532 or MetaCyc_GHHB_3301_MONOMER.
- H2O + D-fructofuranose 1,6-bisphosphate(4-) <-> beta-D-fructofuranose 6-phosphate(2-) + phosphate in the intracellular. D-Fructose-1,6-bisphosphate 1-phosphohydrolase (EC 3.1.3.11), encoded by EcSMS35_4365 or EcSMS35_4709 or EcSMS35_1468 or EcSMS35_4356 or MetaCyc_GHHB_787_MONOMER or MetaCyc_GHHB_3069_MONOMER or MetaCyc_GHHB_4359_MONOMER or MetaCyc_GHHB_4700_MONOMER.
- D-erythrose 4-phosphate(2-) + glycerone phosphate <-> sedoheptulose 1,7-bisphosphate(4-) in the intracellular. Sedoheptulose 1,7-bisphosphate D-glyceraldehyde-3-phosphate-lyase (EC 4.1.2.-, 4.1.2.13), encoded by EcSMS35_0967 or EcSMS35_3062 or EcSMS35_3993 or EcSMS35_3994.
- 3-phosphonato-D-glyceroyl phosphate(4-) + ADP <-> 3-phospho-D-glycerate + ATP in the intracellular. ATP:3-phospho-D-glycerate 1-phosphotransferase (EC 2.7.2.3), encoded by EcSMS35_3063 or MetaCyc_GHHB_3060_MONOMER.

Subsystem: Carbon fixation in photosynthetic organisms